Cardiolipin Biosynthesis CL(10:0/12:0/i-17:0/i-18:0) (SMP0176896, PW178588)

Organism: Homo sapiens
Category: Metabolic

Summary:
Cardiolipin (CL) is an important component of the inner mitochondrial membrane where it constitutes about 20% of the total lipid composition. It is essential for the optimal function of numerous enzymes that are involved in mitochondrial energy metabolism (Wikipedia). Cardiolipin biosynthesis occurs mainly in the mitochondria, but there also exists an alternative synthesis route for CDP-diacylglycerol that takes place in the endoplasmic reticulum. This second route may supplement this pathway. All membrane-localized enzymes are coloured dark green in the image. First, dihydroxyacetone phosphate (or glycerone phosphate) from glycolysis is used by the cytosolic enzyme glycerol-3-phosphate dehydrogenase [NAD(+)] to synthesize sn-glycerol 3-phosphate. Second, the mitochondrial outer membrane enzyme glycerol-3-phosphate acyltransferase esterifies an acyl-group to the sn-1 position of sn-glycerol 3-phosphate to form 1-acyl-sn-glycerol 3-phosphate (lysophosphatidic acid or LPA). Third, the enzyme 1-acyl-sn-glycerol-3-phosphate acyltransferase converts LPA into phosphatidic acid (PA or 1,2-diacyl-sn-glycerol 3-phosphate) by esterifying an acyl-group to the sn-2 position of the glycerol backbone. PA is then transferred to the inner mitochondrial membrane to continue cardiolipin synthesis. Fourth, magnesium-dependent phosphatidate cytidylyltransferase catalyzes the conversion of PA into CDP-diacylglycerol. Fifth, CDP-diacylglycerol--glycerol-3-phosphate 3-phosphatidyltransferase synthesizes phosphatidylglycerophosphate (PGP). Sixth, phosphatidylglycerophosphatase and protein-tyrosine phosphatase dephosphorylates PGP to form phosphatidylglycerol (PG). Last, cardiolipin synthase catalyzes the synthesis of cardiolipin by transferring a phosphatidyl group from a second CDP-diacylglycerol to PG. It requires a divalent metal cation cofactor.

Reactions among these elements:
1. Dihydroxyacetone phosphate + NADH => Glycerol 3-phosphate + NAD; enzyme: Glycerol-3-phosphate dehydrogenase [NAD(+)], cytoplasmic (GPD1)
2. Decanoyl-CoA + Glycerol 3-phosphate => Coenzyme A + LysoPA(10:0/0:0); enzyme: Glycerol-3-phosphate acyltransferase (GPAM), glycerol-3-phosphate acyltransferase
3. LysoPA(10:0/0:0) + Lauroyl-CoA => Coenzyme A + PA(10:0/12:0); enzyme: 1-Acyl-sn-glycerol-3-phosphate acyltransferase epsilon

Proteins:
Glycerol-3-phosphate dehydrogenase [NAD(+)], cytoplasmic (GPD1, P21695); 1-Acyl-sn-glycerol-3-phosphate acyltransferase epsilon (AGPAT5, Q9NUQ2); Phosphatidate cytidylyltransferase 2 (CDS2, O95674); CDP-diacylglycerol--glycerol-3-phosphate 3-phosphatidyltransferase, mitochondrial (PGS1, Q32NB8); Phosphatidylglycerophosphatase and protein-tyrosine phosphatase 1 (PTPMT1, Q8WUK0); Cardiolipin synthase (CRLS1, Q9UJA2); Glycerol-3-phosphate acyltransferase

Genes in the diagram:
GPAM

Metabolites:
CDP-DG(10:0/12:0); CDP-DG(i-17:0/i-18:0); Coenzyme A; Cytidine monophosphate; Cytidine triphosphate; Decanoyl-CoA; Dihydroxyacetone phosphate; Glycerol 3-phosphate; Hydrogen Ion; Lauroyl-CoA; LysoPA(10:0/0:0); NAD; NADH; PA(10:0/12:0); PG(16:0/16:0); PGP(10:0/12:0); Phosphate; Pyrophosphate; Water

References:
PMID 16678169, PMID 21173190, PMID 22409430, PMID 18238778, PMID 24549054, PMID 7772607, PMID 14702039, PMID 17974005